Cardiolipin Biosynthesis CL(10:0/a-13:0/i-13:0/24:0) (SMP0601293)

Organism: Rattus norvegicus
Category: Metabolite Pathway / Metabolic
Propagated by homology from SMP0179432

Summary
Cardiolipin (CL) is an important component of the inner mitochondrial membrane where it constitutes about 20% of the total lipid composition. It is essential for the optimal function of numerous enzymes that are involved in mitochondrial energy metabolism (Wikipedia). Cardiolipin biosynthesis occurs mainly in the mitochondria, but there also exists an alternative synthesis route for CDP-diacylglycerol that takes place in the endoplasmic reticulum. This second route may supplement this pathway. All membrane-localized enzymes are coloured dark green in the image. First, dihydroxyacetone phosphate (or glycerone phosphate) from glycolysis is used by the cytosolic enzyme glycerol-3-phosphate dehydrogenase [NAD(+)] to synthesize sn-glycerol 3-phosphate. Second, the mitochondrial outer membrane enzyme glycerol-3-phosphate acyltransferase esterifies an acyl-group to the sn-1 position of sn-glycerol 3-phosphate to form 1-acyl-sn-glycerol 3-phosphate (lysophosphatidic acid or LPA). Third, the enzyme 1-acyl-sn-glycerol-3-phosphate acyltransferase converts LPA into phosphatidic acid (PA or 1,2-diacyl-sn-glycerol 3-phosphate) by esterifying an acyl-group to the sn-2 position of the glycerol backbone. PA is then transferred to the inner mitochondrial membrane to continue cardiolipin synthesis. Fourth, magnesium-dependent phosphatidate cytidylyltransferase catalyzes the conversion of PA into CDP-diacylglycerol. Fifth, CDP-diacylglycerol--glycerol-3-phosphate 3-phosphatidyltransferase synthesizes phosphatidylglycerophosphate (PGP). Sixth, phosphatidylglycerophosphatase and protein-tyrosine phosphatase dephosphorylates PGP to form phosphatidylglycerol (PG). Last, cardiolipin synthase catalyzes the synthesis of cardiolipin by transferring a phosphatidyl group from a second CDP-diacylglycerol to PG. It requires a divalent metal cation cofactor.

References
PMID 15057822, PMID 22673903, PMID 15489334, PMID 15632090